A KEGG organism pathway
Organism: Brucella suis ZW046 (Prokaryotes > Bacteria > Alphaproteobacteria > Brucella)
The steps and any description are KEGG's general ones. This genome's genes are matched to them by orthology.

Reactions
  1-Acyl-sn-glycerol 3-phosphate => Phosphatidate. Phosphatidate + CoA <=> 1-Acyl-sn-glycerol 3-phosphate + Acyl-CoA (R02241, EC 2.3.1.51). Catalysed by 1-acyl-sn-glycerol-3-phosphate acyltransferase: IY72_09525.
  Glycerol => sn-Glycerol 3-phosphate. ATP + Glycerol <=> ADP + sn-Glycerol 3-phosphate (R00847, EC 2.7.1.30). Catalysed by glycerol kinase: IY72_12840.
  Acyl phosphate + sn-Glycerol 3-phosphate => 1-Acyl-sn-glycerol 3-phosphate. Acyl phosphate + sn-Glycerol 3-phosphate <=> 1-Acyl-sn-glycerol 3-phosphate + Orthophosphate (R12241, EC 2.3.1.275). Catalysed by acyl phosphate:glycerol-3-phosphate acyltransferase: IY72_13620.
  1,2-Diacyl-sn-glycerol => Phosphatidate. ATP + 1,2-Diacyl-sn-glycerol <=> ADP + Phosphatidate (R02240, EC 2.7.1.107). Catalysed by diacylglycerol kinase (ATP): IY72_04775.
  Glycerone => Glycerone phosphate. Phosphoenolpyruvate + Glycerone <=> Pyruvate + Glycerone phosphate (R01012, EC 2.7.1.121). Catalysed by phosphoenolpyruvate---glycerone phosphotransferase subunit DhaK: IY72_07770, IY72_07785; phosphoenolpyruvate---glycerone phosphotransferase subunit DhaL: IY72_07765, IY72_07780.
  D-Glyceraldehyde <=> D-Glycerate. D-Glyceraldehyde + NAD+ + H2O <=> D-Glycerate + NADH + H+ (R01752, EC 1.2.1.3). Catalysed by aldehyde dehydrogenase (NAD+): IY72_16020, IY72_13945.
  D-Glycerate => 2-Phospho-D-glycerate. D-Glycerate + ATP <=> 2-Phospho-D-glycerate + ADP (R08572, EC 2.7.1.165). Catalysed by glycerate 2-kinase: IY72_01590.
  Acyl-[acyl-carrier protein] => Acyl phosphate. Acyl-[acyl-carrier protein] + Orthophosphate <=> Acyl phosphate + Acyl-carrier protein (R12240, EC 2.3.1.274). Catalysed by phosphate acyltransferase: IY72_03610.

The pathway described above: Glycerolipid metabolism - Brucella suis ZW046
KEGG pathway bsg00561
Class: Metabolism > Lipid metabolism
